One subsystem of . (ModelSEED/MicrobiomeNotebooks), a genome-scale metabolic model of Bacteroides sp. D2: 23 reactions and 20 genes.
The model file names no subsystems; reactions are grouped by the subsystem or pathway that their identifiers have in BiGG, VMH, KEGG or MetaCyc, so a group may be only a fragment of its pathway.

reaction | equation | compartment | EC | gene rule | PMID
carbamoyl-phosphate:N2-succinyl-L-ornithine carbamoyltransferase | H+ + Carbamoylphosphate + N2-Succinyl-L-ornithine → Phosphate + N-Succinyl-L-citrulline | cytosol | 2.1.3.11 | KJGNCK_01965 | -
4-Guanidinobutanamide amidohydrolase | H2O + 4-Guanidinobutanamide → NH3 + 4-Guanidinobutanoate | cytosol | 3.5.1.4 | KJGNCK_18885 | -
L-arginine carboxy-lyase (agmatine-forming) | L-Arginine + H+ → CO2 + Agmatine | cytosol | 4.1.1.19 | KJGNCK_03520 | -
Agmatine iminohydrolase | H2O + Agmatine → NH3 + N-Carbamoylputrescine | cytosol | 3.5.3.12 | KJGNCK_18880 | -
N-Carbamoylputrescine amidohydrolase | H2O + 2 H+ + N-Carbamoylputrescine → CO2 + NH3 + Putrescine | cytosol | 3.5.1.53 | KJGNCK_18885 | -
acetyl-CoA:putrescine N-acetyltransferase | Acetyl-CoA + Putrescine → CoA + H+ + N-Acetylputrescine | cytosol | 2.3.1.57 | KJGNCK_17360 | -
putrescine:2-oxoglutarate aminotransferase | 2-Oxoglutarate + Putrescine ⇌ L-Glutamate + 4-Aminobutanal | cytosol | 2.6.1.29, 2.6.1.82 | KJGNCK_22545 | -
ATP:L-glutamate 5-phosphotransferase | ATP + L-Glutamate → ADP + L-Glutamyl 5-phosphate | cytosol | 2.7.2.11 | KJGNCK_01945 | -
L-glutamate-5-semialdehyde:NADP+ 5-oxidoreductase (phosphorylating) | NADPH + H+ + L-Glutamyl 5-phosphate → NADP + Phosphate + L-Glutamate5-semialdehyde | cytosol | 1.2.1.41 | KJGNCK_01960 | -
L-glutamate 5-semialdehyde dehydratase (spontaneous) | L-Glutamate5-semialdehyde → H2O + H+ + 1-Pyrroline-5-carboxylate | cytosol | - | - | -
L-Proline:NADP+ 5-oxidoreductase | NADP + L-Proline ⇌ NADPH + 2 H+ + 1-Pyrroline-5-carboxylate | cytosol | 1.5.1.2 | KJGNCK_01710 or KJGNCK_09080 | -
L-Proline:NAD+ 5-oxidoreductase | NAD + L-Proline ⇌ NADH + 2 H+ + 1-Pyrroline-5-carboxylate | cytosol | 1.5.1.2 | KJGNCK_01710 or KJGNCK_09080 | -
Acetyl-CoA:L-glutamate N-acetyltransferase | Acetyl-CoA + L-Glutamate → CoA + H+ + N-Acetyl-L-glutamate | cytosol | 2.3.1.1 | KJGNCK_13640 or KJGNCK_21720 or KJGNCK_25385 or KJGNCK_26940 | -
ATP:N-acetyl-L-glutamate 5-phosphotransferase | ATP + N-Acetyl-L-glutamate ⇌ ADP + n-acetylglutamyl-phosphate | cytosol | 2.7.2.8 | KJGNCK_03515 | -
N-acetyl-L-glutamate-5-semialdehyde:NADP+ 5-oxidoreductase (phosphrylating) | NADPH + H+ + n-acetylglutamyl-phosphate → NADP + Phosphate + 2-Acetamido-5-oxopentanoate | cytosol | 1.2.1.38 | KJGNCK_01700 or KJGNCK_01700 | -
N2-Acetyl-L-ornithine:2-oxoglutarate aminotransferase | L-Glutamate + 2-Acetamido-5-oxopentanoate → 2-Oxoglutarate + N-Acetylornithine | cytosol | 2.6.1.11 | - | -
N2-Acetyl-L-ornithine amidohydrolase | H2O + N-Acetylornithine ⇌ Acetate + Ornithine | cytosol | 3.5.1.14, 3.5.1.16 | KJGNCK_02780 | -
N-acetyl-L-citrulline amidohydrolase | H2O + N-Acetyl-L-citrulline ⇌ Acetate + Citrulline | cytosol | 3.5.1.16 | KJGNCK_02780 | -
Carbamoyl-phosphate:L-ornithine carbamoyltransferase | Ornithine + Carbamoylphosphate → Phosphate + H+ + Citrulline | cytosol | 2.1.3.3 | KJGNCK_01965 | -
carboxyspermidine:NADP+ oxidoreductase | NADPH + H+ + Putrescine + L-Aspartate4-semialdehyde ⇌ H2O + NADP + (2S)-2-amino-5-[(3-aminopropyl)amino]pentanoate | cytosol | 1.5.1.-, 1.5.1.43 | KJGNCK_13105 | -
carboxyspermidine carboxy-lyase (spermidine-forming) | H+ + (2S)-2-amino-5-[(3-aminopropyl)amino]pentanoate → CO2 + Spermidine | cytosol | 4.1.1.-, 4.1.1.96 | KJGNCK_20910 | -
L-Arginine amidinohydrolase | H2O + L-Arginine → Ornithine + Urea | cytosol | 3.5.3.1 | KJGNCK_18430 | -
rxn05129 | Phosphocreatine → Phosphate + Creatinine | cytosol | - | - | -

Subsystem: Arginine and proline metabolism